5'-Deoxyadenosine salvage in Arabidopsis thaliana
Subsystem of Model Exported from COBRA Toolbox (emilpaulitz/PCM), a genome-scale metabolic model of Arabidopsis thaliana. It holds 3 reactions and 1 gene.

1. 5'-Deoxyadenosine phosphorylase
   Orthophosphate + 2 H+, proton + 5'-Deoxyadenosine -> Adenine + 5-Deoxyribose-1-phosphate  (chloroplast)
   Genes: AT5G53850 [At5g53850]

2. D-5-Deoxyribose 1-phosphate isomerase
   5-Deoxyribose-1-phosphate -> 5-Deoxy-D-ribulose 1-phosphate  (chloroplast)
   Genes: AT5G53850 [At5g53850]

3. 5-deoxy-D-ribulose 1-phosphate acetaldehyde-lyase (glycerone-phosphate-forming), EC 4.1.2.62
   5-Deoxy-D-ribulose 1-phosphate <-> 2 H+, proton + Dihydroxyacetone phosphate + Acetaldehyde  (chloroplast)
   Genes: AT5G53850 [At5g53850]
   Rhea 61300, 61301; KEGG R12612; MetaNetX MNXR171636